A KEGG organism pathway
Organism: Candidatus Portiera aleyrodidarum TV (Prokaryotes > Bacteria > other Gammaproteobacteria > Portiera)
Projected from a reference pathway through KEGG orthologs, so not all of it need apply to this organism.

[Reaction sequence 1]
Step 1: 3-Methyl-2-oxobutanoic acid + Acetyl-CoA => alpha-Isopropylmalate. alpha-Isopropylmalate + CoA <=> Acetyl-CoA + 3-Methyl-2-oxobutanoic acid + H2O (R01213, EC 2.3.3.13). Catalysed by 2-isopropylmalate synthase: leuA (PalTV_040).
Step 2: alpha-Isopropylmalate <=> (2R,3S)-3-Isopropylmalate. alpha-Isopropylmalate <=> 2-Isopropylmaleate + H2O (R03968, EC 4.2.1.33). Catalysed by 3-isopropylmalate/(R)-2-methylmalate dehydratase large subunit: leuC (PalTV_043); 3-isopropylmalate/(R)-2-methylmalate dehydratase small subunit: leuD (PalTV_044). Then: (2R,3S)-3-Isopropylmalate <=> 2-Isopropylmaleate + H2O (R04001, EC 4.2.1.33). Catalysed by 3-isopropylmalate/(R)-2-methylmalate dehydratase large subunit: leuC; 3-isopropylmalate/(R)-2-methylmalate dehydratase small subunit: leuD.
Step 3: (2R,3S)-3-Isopropylmalate => 4-Methyl-2-oxopentanoate. (2R,3S)-3-Isopropylmalate + NAD+ <=> (2S)-2-Isopropyl-3-oxosuccinate + NADH + H+ (R04426, EC 1.1.1.85). Catalysed by 3-isopropylmalate dehydrogenase: leuB (PalTV_045). Then: 4-Methyl-2-oxopentanoate + CO2 <=> (2S)-2-Isopropyl-3-oxosuccinate (R01652). Non-enzymatic.

[Reaction sequence 2 (genes listed for only part of it)]
Step 1: Pyruvate => (S)-2-Acetolactate. (S)-2-Acetolactate + CO2 <=> 2 Pyruvate (R00226, EC 2.2.1.6). Catalysed by acetolactate synthase I/II/III large subunit: ilvI (PalTV_098); acetolactate synthase I/III small subunit: ilvH (PalTV_097).
Step 2: (S)-2-Acetolactate <=> 3-Hydroxy-3-methyl-2-oxobutanoic acid (R05071, EC 1.1.1.86). Catalysed by ketol-acid reductoisomerase: ilvC (PalTV_096).
Step 3: 3-Hydroxy-3-methyl-2-oxobutanoic acid <=> (R)-2,3-Dihydroxy-3-methylbutanoate. (R)-2,3-Dihydroxy-3-methylbutanoate + NADP+ <=> 3-Hydroxy-3-methyl-2-oxobutanoic acid + NADPH + H+ (R04440, EC 1.1.1.86). Catalysed by ketol-acid reductoisomerase: ilvC.
  Alternative to steps 2-3: (S)-2-Acetolactate => (R)-2,3-Dihydroxy-3-methylbutanoate. (R)-2,3-Dihydroxy-3-methylbutanoate + NADP+ <=> (S)-2-Acetolactate + NADPH + H+ (R04439, EC 1.1.1.86). Catalysed by ketol-acid reductoisomerase: ilvC.
Step 4: (R)-2,3-Dihydroxy-3-methylbutanoate => 3-Methyl-2-oxobutanoic acid. (R)-2,3-Dihydroxy-3-methylbutanoate <=> 3-Methyl-2-oxobutanoic acid + H2O (R04441, EC 4.2.1.9). Catalysed by dihydroxy-acid dehydratase: ilvD (PalTV_188).
Step 5: 3-Methyl-2-oxobutanoic acid => L-Valine. Reaction R01214. No gene is listed for this step.
Step 6: New starting compound: 2-Oxobutanoate => (S)-2-Aceto-2-hydroxybutanoate. Pyruvate + 2-Oxobutanoate <=> (S)-2-Aceto-2-hydroxybutanoate + CO2 (R08648, EC 2.2.1.6). Catalysed by acetolactate synthase I/II/III large subunit: ilvI; acetolactate synthase I/III small subunit: ilvH.
Step 7: (S)-2-Aceto-2-hydroxybutanoate <=> (R)-3-Hydroxy-3-methyl-2-oxopentanoate (R05069, EC 1.1.1.86). Catalysed by ketol-acid reductoisomerase: ilvC.
Step 8: (R)-3-Hydroxy-3-methyl-2-oxopentanoate <=> (R)-2,3-Dihydroxy-3-methylpentanoate. (R)-2,3-Dihydroxy-3-methylpentanoate + NADP+ <=> (R)-3-Hydroxy-3-methyl-2-oxopentanoate + NADPH + H+ (R05068, EC 1.1.1.86). Catalysed by ketol-acid reductoisomerase: ilvC.
Step 9: (R)-2,3-Dihydroxy-3-methylpentanoate => (S)-3-Methyl-2-oxopentanoic acid. (R)-2,3-Dihydroxy-3-methylpentanoate <=> (S)-3-Methyl-2-oxopentanoic acid + H2O (R05070, EC 4.2.1.9). Catalysed by dihydroxy-acid dehydratase: ilvD.
Step 10: (S)-3-Methyl-2-oxopentanoic acid => L-Isoleucine. Reaction R02199. No gene is listed for this step.

[Reaction sequence 3 (genes listed for only part of it)]
Step 1: Pyruvate => (R)-2-Methylmalate. Reaction R07399. No gene is listed for this step.
Step 2: (R)-2-Methylmalate => 2-Methylmaleate. (R)-2-Methylmalate <=> 2-Methylmaleate + H2O (R03896, EC 4.2.1.35). Catalysed by 3-isopropylmalate/(R)-2-methylmalate dehydratase large subunit: leuC; 3-isopropylmalate/(R)-2-methylmalate dehydratase small subunit: leuD.
Step 3: 2-Methylmaleate => D-erythro-3-Methylmalate. 2-Methylmaleate + H2O <=> D-erythro-3-Methylmalate (R03898, EC 4.2.1.35). Catalysed by 3-isopropylmalate/(R)-2-methylmalate dehydratase large subunit: leuC; 3-isopropylmalate/(R)-2-methylmalate dehydratase small subunit: leuD.
Step 4: D-erythro-3-Methylmalate => 2-Oxobutanoate. 2-Oxobutanoate + CO2 + NADH + H+ <=> D-erythro-3-Methylmalate + NAD+ (R00994, EC 1.1.1.85). Catalysed by 3-isopropylmalate dehydrogenase: leuB.

[Further reactions]
  L-Threonine => 2-Oxobutanoate. L-Threonine <=> 2-Oxobutanoate + Ammonia (R00996, EC 4.3.1.19). Catalysed by threonine dehydratase: ilvA (PalTV_277).

The pathway described above: Valine, leucine and isoleucine biosynthesis - Candidatus Portiera aleyrodidarum TV
KEGG pathway pld00290
Class: Metabolism > Amino acid metabolism

[Modules complete in this genome]
  Leucine biosynthesis, 2-oxoisovalerate => 2-oxoisocaproate (M00432)
